A KEGG organism pathway
Organism: Polynucleobacter sp. TUM22923 (Prokaryotes > Bacteria > Betaproteobacteria > Polynucleobacter)
Derived from the reference map by orthology, which does not show that the pathway is active here.
Only part of this genome's gene assignments is listed here.

[Reaction sequence 1 (genes listed for only part of it)]
1. Pyruvate => (R)-2-Methylmalate. Reaction R07399.
2. (R)-2-Methylmalate <=> 2-Methylmaleate. (R)-2-Methylmalate <=> 2-Methylmaleate + H2O (R03896, EC 4.2.1.35). Catalysed by 3-isopropylmalate/(R)-2-methylmalate dehydratase large subunit: leuC (TUM22923_08930); 3-isopropylmalate/(R)-2-methylmalate dehydratase small subunit: leuD (TUM22923_08910).
3. 2-Methylmaleate <=> D-erythro-3-Methylmalate. 2-Methylmaleate + H2O <=> D-erythro-3-Methylmalate (R03898, EC 4.2.1.35). Catalysed by 3-isopropylmalate/(R)-2-methylmalate dehydratase large subunit: leuC; 3-isopropylmalate/(R)-2-methylmalate dehydratase small subunit: leuD.
4. D-erythro-3-Methylmalate <=> 2-Oxobutanoate. 2-Oxobutanoate + CO2 + NADH + H+ <=> D-erythro-3-Methylmalate + NAD+ (R00994, EC 1.1.1.85). Catalysed by 3-isopropylmalate dehydrogenase: leuB (TUM22923_08900).

[Further reactions]
- Pyruvate => (S)-2-Acetolactate. (S)-2-Acetolactate + CO2 <=> 2 Pyruvate (R00226, EC 2.2.1.6). Catalysed by acetolactate synthase I/II/III large subunit: ilvB (TUM22923_06190); acetolactate synthase I/III small subunit: ilvH (TUM22923_06200).
- Itaconate <=> Itaconyl-CoA. ATP + Itaconate + CoA <=> ADP + Orthophosphate + Itaconyl-CoA (R02404, EC 6.2.1.5). Catalysed by succinyl-CoA synthetase alpha subunit: sucD (TUM22923_15730); succinyl-CoA synthetase beta subunit: sucC (TUM22923_15740).

This pathway is C5-Branched dibasic acid metabolism - Polynucleobacter sp. TUM22923.
KEGG pathway polt00660
Class: Metabolism > Carbohydrate metabolism
